Gut microbiome atlas model msp_0720: Fatty acid elongation
Organism: [Clostridium] sp. CAG:1024 (metagenomic species pangenome msp_0720)
7 reactions.
The model file names no subsystems; reactions are grouped by the subsystem or pathway that their identifiers have in BiGG, VMH, KEGG or MetaCyc, so a group may be only a fragment of its pathway.

- CoA + 3-Oxohexanoyl-CoA → Acetyl-CoA + Butyryl-CoA in the cytosol. Acetyl-CoA:acetyl-CoA C-acetyltransferase (EC 2.3.1.9, 2.3.1.16), no gene assigned.
- CoA + 3-Oxodecanoyl-CoA → Acetyl-CoA + Octanoyl-CoA in the cytosol. Octanoyl-CoA:acetyl-CoA C-acyltransferase (EC 2.3.1.16), no gene assigned.
- CoA + 3-Oxopalmitoyl-CoA → Acetyl-CoA + Myristoyl-CoA in the cytosol. myristoyl-CoA:acetylCoA C-myristoyltransferase (EC 2.3.1.16, 2.3.1.155), no gene assigned.
- CoA + 3-Oxododecanoyl-CoA → Acetyl-CoA + Decanoyl-CoA in the cytosol. Decanoyl-CoA:acetyl-CoA C-acyltransferase (EC 2.3.1.16), no gene assigned.
- CoA + 3-Oxooctanoyl-CoA → Acetyl-CoA + Hexanoyl-CoA in the cytosol. Hexanoyl-CoA:acetyl-CoA C-acyltransferase (EC 2.3.1.16), no gene assigned.
- NADPH + H+ + 3-Oxoacyl-CoA → NADP + (R)-3-Hydroxyacyl-CoA in the cytosol. (3R)-3-Hydroxyacyl-CoA:NADP+ oxidoreductase (EC 1.1.1.36), no gene assigned.
- CoA + 3-Oxotetradecanoyl-CoA → Acetyl-CoA + Lauroyl-CoA in the cytosol. Lauroyl-CoA:acetyl-CoA C-acyltransferase (EC 2.3.1.16), no gene assigned.